TBhypo2152Balanced (celawson87/reverseEcology): mycolic acid synthesis|Fatty Acid Biosynthesis FASII
Organism: an organism or community that the file does not name
26 reactions and 1 gene.

1. 10-methyl-trans-undec-2-enoyl-ACP:NAD+ oxidoreductase (A-specific) (rxn05448), EC 1.3.1.0
   H+ + NADH + 10-methyl-trans-undec-2-enoyl-ACP -> NAD + 10-methyl-undecanoyl-ACP  (cytoplasm)
   Genes: kb|g.234891.CDS.129

2. Hexadecanoyl-[acyl-carrier protein]:malonyl-CoA (rxn05328), EC 1.3.1.9, 2.3.1.86
   NAD + hexadecanoyl-acp -> H+ + NADH + (2E)-Hexadecenoyl-[acp]  (cytoplasm)
   Genes: kb|g.234891.CDS.129

3. 12-methyl-trans-tetra-dec-2-enoyl-ACP:NAD+ oxidoreductase (A-specific) (rxn05437), EC 1.3.1.0
   H+ + NADH + 12-methyl-trans-tetra-dec-2-enoyl-ACP -> NAD + 12-methyl-tetra-decanoyl-ACP  (cytoplasm)
   Genes: kb|g.234891.CDS.129

4. Dodecanoyl-[acyl-carrier protein]:malonyl-CoA (rxn05324), EC 1.3.1.9, 2.3.1.86
   NAD + Dodecanoyl-ACP -> H+ + NADH + (2E)-Dodecenoyl-[acp]  (cytoplasm)
   Genes: kb|g.234891.CDS.129

5. trans-Octodec-2-enoyl-ACP:NAD+ oxidoreductase (A-specific) (rxn05464), EC 1.3.1.0
   H+ + NADH + trans-Octodec-2-enoyl-ACP -> NAD + Octodecanoyl-ACP  (cytoplasm)
   Genes: kb|g.234891.CDS.129

6. Butyryl-[acyl-carrier protein]:malonyl-CoA (rxn05322), EC 1.3.1.9, 2.3.1.86
   NAD + Butyryl-ACP -> H+ + NADH + But-2-enoyl-[acyl-carrier protein]  (cytoplasm)
   Genes: kb|g.234891.CDS.129

7. 13-methyl-trans-tetra-dec-2-enoyl-ACP:NAD+ oxidoreductase (A-specific) (rxn05443), EC 1.3.1.0
   H+ + NADH + 13-methyl-trans-tetra-dec-2-enoyl-ACP -> NAD + 13-methyl-tetra-decanoyl-ACP  (cytoplasm)
   Genes: kb|g.234891.CDS.129

8. 6-methyl-trans-oct-2-enoyl-ACP:NAD+ oxidoreductase (A-specific) (rxn05434), EC 1.3.1.0
   H+ + NADH + 6-methyl-trans-oct-2-enoyl-ACP -> NAD + 6-methyl-octanoyl-ACP  (cytoplasm)
   Genes: kb|g.234891.CDS.129

9. 10-methyl-trans-dodec-2-enoyl-ACP:NAD+ oxidoreductase (A-specific) (rxn05436), EC 1.3.1.0
   H+ + NADH + 10-methyl-trans-dodec-2-enoyl-ACP -> NAD + 10-methyl-dodecanoyl-ACP  (cytoplasm)
   Genes: kb|g.234891.CDS.129

10. 7-methyl-trans-oct-2-enoyl-ACP:NAD+ oxidoreductase (A-specific) (rxn05440), EC 1.3.1.0
   H+ + NADH + 7-methyl-trans-oct-2-enoyl-ACP -> NAD + 7-methyl-octanoyl-ACP  (cytoplasm)
   Genes: kb|g.234891.CDS.129

11. 15-methyl-trans-hexa-dec-2-enoyl-ACP:NAD+ oxidoreductase (A-specific) (rxn05444), EC 1.3.1.0
   H+ + NADH + 15-methyl-trans-hexa-dec-2-enoyl-ACP -> NAD + 15-methyl-hexa-decanoyl-ACP  (cytoplasm)
   Genes: kb|g.234891.CDS.129

12. 4-methyl-trans-hex-2-enoyl-ACP:NAD+ oxidoreductase (A-specific) (rxn05433), EC 1.3.1.0
   H+ + NADH + 4-methyl-trans-hex-2-enoyl-ACP -> NAD + 4-methyl-hexanoyl-ACP  (cytoplasm)
   Genes: kb|g.234891.CDS.129

13. Octanoyl-[acyl-carrier protein]:malonyl-CoA (rxn05325), EC 1.3.1.9, 2.3.1.86
   NAD + Octanoyl-ACP -> H+ + NADH + (2E)-Octenoyl-[acp]  (cytoplasm)
   Genes: kb|g.234891.CDS.129

14. 12-methyl-trans-tridec-2-enoyl-ACP:NAD+ oxidoreductase (A-specific) (rxn05449), EC 1.3.1.0
   H+ + NADH + 12-methyl-trans-tridec-2-enoyl-ACP -> NAD + 12-methyl-tridecanoyl-ACP  (cytoplasm)
   Genes: kb|g.234891.CDS.129

15. Tetradecanoyl-[acyl-carrier protein]:malonyl-CoA (rxn05323), EC 1.3.1.9, 2.3.1.86
   NAD + Myristoyl-ACP -> H+ + NADH + (2E)-Tetradecenoyl-[acp]  (cytoplasm)
   Genes: kb|g.234891.CDS.129

16. 9-methyl-trans-dec-2-enoyl-ACP:NAD+ oxidoreductase (A-specific) (rxn05441), EC 1.3.1.0
   H+ + NADH + 9-methyl-trans-dec-2-enoyl-ACP -> NAD + 9-methyl-decanoyl-ACP  (cytoplasm)
   Genes: kb|g.234891.CDS.129

17. 4-methyl-trans-pent-2-enoyl-ACP:NAD+ oxidoreductase (A-specific) (rxn05445), EC 1.3.1.0
   H+ + NADH + 4-methyl-trans-pent-2-enoyl-ACP -> NAD + 4-methyl-pentanoyl-ACP  (cytoplasm)
   Genes: kb|g.234891.CDS.129

18. 6-methyl-trans-hept-2-enoyl-ACP:NAD+ oxidoreductase (A-specific) (rxn05446), EC 1.3.1.0
   H+ + NADH + 6-methyl-trans-hept-2-enoyl-ACP -> NAD + 6-methyl-heptanoyl-ACP  (cytoplasm)
   Genes: kb|g.234891.CDS.129

19. 8-methyl-trans-dec-2-enoyl-ACP:NAD+ oxidoreductase (A-specific) (rxn05435), EC 1.3.1.0
   H+ + NADH + 8-methyl-trans-dec-2-enoyl-ACP -> NAD + 8-methyl-decanoyl-ACP  (cytoplasm)
   Genes: kb|g.234891.CDS.129

20. Hexanoyl-[acyl-carrier protein]:malonyl-CoA (rxn05326), EC 1.3.1.9, 2.3.1.86
   NAD + Hexanoyl-ACP -> H+ + NADH + (2E)-Hexenoyl-[acp]  (cytoplasm)
   Genes: kb|g.234891.CDS.129

21. 5-methyl-trans-hex-2-enoyl-ACP:NAD+ oxidoreductase (A-specific) (rxn05439), EC 1.3.1.0
   H+ + NADH + 5-methyl-trans-hex-2-enoyl-ACP -> NAD + 5-methyl-hexanoyl-ACP  (cytoplasm)
   Genes: kb|g.234891.CDS.129

22. 11-methyl-trans-dodec-2-enoyl-ACP:NAD+ oxidoreductase (A-specific) (rxn05442), EC 1.3.1.0
   H+ + NADH + 11-methyl-trans-dodec-2-enoyl-ACP -> NAD + 11-methyl-dodecanoyl-ACP  (cytoplasm)
   Genes: kb|g.234891.CDS.129

23. 8-methyl-trans-non-2-enoyl-ACP:NAD+ oxidoreductase (A-specific) (rxn05447), EC 1.3.1.0
   H+ + NADH + 8-methyl-trans-non-2-enoyl-ACP -> NAD + 8-methyl-nonanoyl-ACP  (cytoplasm)
   Genes: kb|g.234891.CDS.129

24. 14-methyl-trans-hexa-dec-2-enoyl-ACP:NAD+ oxidoreductase (A-specific) (rxn05438), EC 1.3.1.0
   H+ + NADH + 14-methyl-trans-hexa-dec-2-enoyl-ACP -> NAD + 14-methyl-hexa-decanoyl-ACP  (cytoplasm)
   Genes: kb|g.234891.CDS.129

25. Decanoyl-[acyl-carrier protein]:malonyl-CoA (rxn05327), EC 1.3.1.9, 2.3.1.86
   NAD + Decanoyl-ACP -> H+ + NADH + (2E)-Decenoyl-[acp]  (cytoplasm)
   Genes: kb|g.234891.CDS.129

26. 14-methyl-trans-pentadec-2-enoyl-ACP:NAD+ oxidoreductase (A-specific) (rxn05450), EC 1.3.1.0
   H+ + NADH + 14-methyl-trans-pentadec-2-enoyl-ACP -> NAD + 14-methyl-pentadecanoyl-ACP  (cytoplasm)
   Genes: kb|g.234891.CDS.129